Butanoate metabolism in Odoribacter splanchnicus
Subsystem of Odoribacter_splanchnicus_1651_6_DSM_20712 (opencobra/cobratoolbox), a genome-scale metabolic model of Odoribacter splanchnicus. It holds 14 reactions and 10 genes.

1. 4-Hydroxybutanoate:NAD+ oxidoreductase
   4-Hydroxybutanoate + NAD+ <=> H+ + NADH + Succinic semialdehyde  (cytosol)
   Genes: 709991.5.peg.2193

2. succinate-semialdehyde dehydrogenase (NAD), reversible
   H2O + NAD+ + Succinic semialdehyde <=> 2 H+ + NADH + Succinate  (cytosol)

3. succinate-semialdehyde dehydrogenase (NADP), reversible
   H2O + NADP+ + Succinic semialdehyde <=> 2 H+ + NADPH + Succinate  (cytosol)

4. 3-keto-5-aminohexanoate cleavage enzyme
   3-keto-5-aminohexanoate + Acetyl-CoA => L-3-Aminobutyryl-CoA + acetoacetate  (cytosol)

5. butyrate---acetoacetate CoA-transferase
   acetoacetate + Butanoyl-CoA <=> Acetoacetyl-CoA + butyrate  (cytosol)
   Genes: 709991.5.peg.3379 or 709991.5.peg.3388

6. acetoacetyl-CoA reductase
   Acetoacetyl-CoA + H+ + NADPH <=> (S)-3-hydroxybutanoyl-CoA(4-) + NADP+  (cytosol)
   Genes: 709991.5.peg.3394

7. Butyrate kinase, reversible, EC 2.7.2.7
   ATP + butyrate <=> ADP + Butanoyl phosphate  (cytosol)
   Genes: 709991.5.peg.711

8. Phosphate butyryltransferase (EC 2.3.1.19)
   Butanoyl-CoA + phosphate <=> Butanoyl phosphate + CoA  (cytosol)
   Genes: 709991.5.peg.652

9. acetyl-CoA: 4-hydroxybutanoate CoA transferase
   4-Hydroxybutanoate + Acetyl-CoA <=> 4-Hydroxybutyryl-CoA + acetate  (cytosol)
   Genes: 709991.5.peg.2194

10. 3-hydroxybutyryl-CoA dehydratase
   4-Hydroxybutyryl-CoA <=> 3-Butenoyl-CoA + H2O  (cytosol)
   Genes: 709991.5.peg.2196

11. Vinylacetyl-CoA delta3-delta2-isomerase
   3-Butenoyl-CoA <=> crotonoyl-CoA(4-)  (cytosol)
   Genes: 709991.5.peg.2196

12. acyl-CoA dehydrogenase (butanoyl-CoA)
   crotonoyl-CoA(4-) + H+ + NADH => Butanoyl-CoA + NAD+  (cytosol)
   Genes: 709991.5.peg.2187 or 709991.5.peg.3390

13. Conversion of crotonoyl-CoA to butyryl-CoA by Bcd-Etf complex
   crotonoyl-CoA(4-) + Oxidized ferredoxin + 2 H+ + 2 NADH <=> Butanoyl-CoA + Reduced ferredoxin + 2 NAD+  (cytosol)

14. Ferredoxin:NAD oxidoreductase, generating a proton motive force
   Reduced ferredoxin [cytosol] + NAD+ [cytosol] <=> Oxidized ferredoxin [cytosol] + H+ [extracellular space] + NADH [cytosol]

Genes: 709991.5.peg.2196, 709991.5.peg.2193, 709991.5.peg.2194, 709991.5.peg.2187, 709991.5.peg.3390, 709991.5.peg.3379, 709991.5.peg.3388, 709991.5.peg.711, 709991.5.peg.652, 709991.5.peg.3394